Cardiolipin Biosynthesis CL(18:1(9Z)/20:4(5Z,8Z,11Z,14Z)/18:1(9Z)/22:6(4Z,7Z,10Z,13Z,16Z,19Z)) (SMP0029133, PW030010)

Organism: Homo sapiens
Category: Metabolic

Summary:
Cardiolipin (CL) is an important component of the inner mitochondrial membrane where it constitutes about 20% of the total lipid composition. It is essential for the optimal function of numerous enzymes that are involved in mitochondrial energy metabolism. (Wikipedia) Cardiolipin biosynthesis occurs mainly in the mitochondria, but there also exists an alternative synthesis route for CDP-diacylglycerol that takes place in the endoplasmic reticulum. This second route may supplement this pathway. All membrane-localized enzymes are coloured dark green in the image. First, dihydroxyacetone phosphate (or glycerone phosphate) from glycolysis is used by the cytosolic enzyme glycerol-3-phosphate dehydrogenase [NAD(+)] to synthesize sn-glycerol 3-phosphate. Second, the mitochondrial outer membrane enzyme glycerol-3-phosphate acyltransferase esterifies an acyl-group to the sn-1 position of sn-glycerol 3-phosphate to form 1-acyl-sn-glycerol 3-phosphate (lysophosphatidic acid or LPA). Third, the enzyme 1-acyl-sn-glycerol-3-phosphate acyltransferase converts LPA into phosphatidic acid (PA or 1,2-diacyl-sn-glycerol 3-phosphate) by esterifying an acyl-group to the sn-2 position of the glycerol backbone. PA is then transferred to the inner mitochondrial membrane to continue cardiolipin synthesis. Fourth, magnesium-dependent phosphatidate cytidylyltransferase catalyzes the conversion of PA into CDP-diacylglycerol. Fifth, CDP-diacylglycerol--glycerol-3-phosphate 3-phosphatidyltransferase synthesizes phosphatidylglycerophosphate (PGP). Sixth, phosphatidylglycerophosphatase and protein-tyrosine phosphatase dephosphorylates PGP to form phosphatidylglycerol (PG). Last, cardiolipin synthase catalyzes the synthesis of cardiolipin by transferring a phosphatidyl group from a second CDP-diacylglycerol to PG. It requires a divalent metal cation cofactor.

Proteins:
Phosphatidate cytidylyltransferase 2 (CDS2, O95674); Cardiolipin synthase (CRLS1, Q9UJA2); CDP-diacylglycerol--glycerol-3-phosphate 3-phosphatidyltransferase, mitochondrial (PGS1, Q32NB8); Glycerol-3-phosphate acyltransferase 1, mitochondrial (GPAM, Q9HCL2); Glycerol-3-phosphate dehydrogenase [NAD(+)], cytoplasmic (GPD1, P21695); Phosphatidylglycerophosphatase and protein-tyrosine phosphatase 1 (PTPMT1, Q8WUK0); 1-acyl-sn-glycerol-3-phosphate acyltransferase epsilon (AGPAT5, Q9NUQ2)

Metabolites:
Arachidonyl-CoA; CDP-DG(18:1(9Z)/20:4(5Z,8Z,11Z,14Z)); CDP-DG(18:1(9Z)/22:6(4Z,7Z,10Z,13Z,16Z,19Z)); CL(18:1(9Z)/20:4(5Z,8Z,11Z,14Z)/18:1(9Z)/22:6(4Z,7Z,10Z,13Z,16Z,19Z)); Coenzyme A; Cytidine monophosphate; Cytidine triphosphate; Dihydroxyacetone phosphate; Glycerol 3-phosphate; Hydrogen Ion; LPA(18:1(9Z)/0:0); NAD; NADH; Oleoyl-CoA; PA(18:1(9Z)/20:4(5Z,8Z,11Z,14Z)); PG(18:1(9Z)/20:4(5Z,8Z,11Z,14Z)); PGP(18:1(9Z)/20:4(5Z,8Z,11Z,14Z)); Phosphate; Pyrophosphate; Water

Reactions:
1. NADH + Dihydroxyacetone phosphate + Hydrogen Ion => NAD + Glycerol 3-phosphate; catalysed by Glycerol-3-phosphate dehydrogenase [NAD(+)], cytoplasmic (GPD1)
2. Oleoyl-CoA + Glycerol 3-phosphate => Coenzyme A + LPA(18:1(9Z)/0:0); catalysed by Glycerol-3-phosphate acyltransferase 1, mitochondrial (GPAM)
3. LPA(18:1(9Z)/0:0) + Arachidonyl-CoA => PA(18:1(9Z)/20:4(5Z,8Z,11Z,14Z)) + Coenzyme A; catalysed by 1-acyl-sn-glycerol-3-phosphate acyltransferase epsilon (AGPAT5)
4. PA(18:1(9Z)/20:4(5Z,8Z,11Z,14Z)) + Cytidine triphosphate => CDP-DG(18:1(9Z)/20:4(5Z,8Z,11Z,14Z)) + Pyrophosphate; catalysed by Phosphatidate cytidylyltransferase 2 (CDS2); EC 2.7.7.41
5. CDP-DG(18:1(9Z)/20:4(5Z,8Z,11Z,14Z)) + Glycerol 3-phosphate => Cytidine monophosphate + PGP(18:1(9Z)/20:4(5Z,8Z,11Z,14Z)); catalysed by CDP-diacylglycerol--glycerol-3-phosphate 3-phosphatidyltransferase, mitochondrial (PGS1); EC 2.7.8.5
6. Water + PGP(18:1(9Z)/20:4(5Z,8Z,11Z,14Z)) => Phosphate + PG(18:1(9Z)/20:4(5Z,8Z,11Z,14Z)); catalysed by Phosphatidylglycerophosphatase and protein-tyrosine phosphatase 1 (PTPMT1)
7. CDP-DG(18:1(9Z)/22:6(4Z,7Z,10Z,13Z,16Z,19Z)) + PG(18:1(9Z)/20:4(5Z,8Z,11Z,14Z)) => Cytidine monophosphate + CL(18:1(9Z)/20:4(5Z,8Z,11Z,14Z)/18:1(9Z)/22:6(4Z,7Z,10Z,13Z,16Z,19Z)); catalysed by Cardiolipin synthase (CRLS1)

Linked pathways:
Glycolysis via Dihydroxyacetone phosphate

References:
PMID 16678169, PMID 21173190, PMID 22409430, PMID 18238778, PMID 16460752, PMID 24549054, PMID 7772607, PMID 14702039, PMID 17974005